One subsystem of SRR9220542.asm1 (Gibbons-Lab/2021_microbiome_course_data), a genome-scale metabolic model of an organism or community that the file does not name: 404 reactions and 331 genes (part 3 of 3).
The model file names no subsystems; reactions are grouped by the subsystem or pathway that their identifiers have in BiGG, VMH, KEGG or MetaCyc, so a group may be only a fragment of its pathway.

- ATP [cytosol] + H2O [cytosol] + Phosphatidylglycerophosphate (ditetradec-7-enoyl, n-C14:1) [cytosol] => ADP [cytosol] + H+ [cytosol] + Phosphatidylglycerophosphate (ditetradec-7-enoyl, n-C14:1) [periplasm] + Phosphate [cytosol]. Phosphatidylglycerophosphate transport via ABC system (n-C14:1, periplasm), encoded by k141_19_6.
- ATP [cytosol] + H2O [cytosol] + Phosphatidylglycerophosphate (dihexadecanoyl, n-C16:0) [cytosol] => ADP [cytosol] + H+ [cytosol] + Phosphatidylglycerophosphate (dihexadecanoyl, n-C16:0) [periplasm] + Phosphate [cytosol]. Phosphatidylglycerophosphate transport via ABC system (n-C16:0, periplasm), encoded by k141_19_6.
- ATP [cytosol] + H2O [cytosol] + Phosphatidylglycerophosphate (dihexadec-9-enoyl, n-C16:1) [cytosol] => ADP [cytosol] + H+ [cytosol] + Phosphatidylglycerophosphate (dihexadec-9-enoyl, n-C16:1) [periplasm] + Phosphate [cytosol]. Phosphatidylglycerophosphate transport via ABC system (n-C16:1, periplasm), encoded by k141_19_6.
- ATP [cytosol] + H2O [cytosol] + Phosphatidylglycerophosphate (dioctadecanoyl, n-C18:0) [cytosol] => ADP [cytosol] + H+ [cytosol] + Phosphatidylglycerophosphate (dioctadecanoyl, n-C18:0) [periplasm] + Phosphate [cytosol]. Phosphatidylglycerophosphate transport via ABC system (n-C18:0, periplasm), encoded by k141_19_6.
- ATP [cytosol] + H2O [cytosol] + Phosphatidylglycerophosphate (dioctadec-11-enoyl, n-C18:1) [cytosol] => ADP [cytosol] + H+ [cytosol] + Phosphatidylglycerophosphate (dioctadec-11-enoyl, n-C18:1) [periplasm] + Phosphate [cytosol]. Phosphatidylglycerophosphate transport via ABC system (n-C18:1, periplasm), encoded by k141_19_6.
- 3 Sodium [periplasm] + Phosphate [periplasm] => 3 Sodium [cytosol] + Phosphate [cytosol]. Phosphate transport in via three Na+ symporter (periplasm), encoded by k141_77_9.
- Sodium [periplasm] + (R)-Pantothenate [periplasm] => Sodium [cytosol] + (R)-Pantothenate [cytosol]. Pantothenate sodium symporter (periplasm), encoded by k141_227_9.
- Propanal [cytosol] <=> Propanal [periplasm]. Propanal transport via channel (periplasm), no gene assigned.
- H+ [periplasm] + Propionate (n-C3:0) [periplasm] => H+ [cytosol] + Propionate (n-C3:0) [cytosol]. H+/Propionate symporter (periplasm), encoded by k141_37_137.
- Sodium [periplasm] + Propionate (n-C3:0) [periplasm] => Sodium [cytosol] + Propionate (n-C3:0) [cytosol]. Na+/Propionate symporter (periplasm), encoded by k141_100_118 or k141_37_137.
- H+ [periplasm] + Phenylpropanoate [periplasm] => H+ [cytosol] + Phenylpropanoate [cytosol]. 3-phenylpropionate transport via proton symport, reversible (periplasm), encoded by k141_285_15.
- ATP [cytosol] + H2O [cytosol] + L-Prolinylglycine [periplasm] => ADP [cytosol] + H+ [cytosol] + Phosphate [cytosol] + L-Prolinylglycine [cytosol]. L-Prolinylglycine (Pro-Gly) transport via ABC system (periplasm), encoded by k141_258_26 and k141_258_28 and k141_258_29 and k141_258_30 and k141_258_31.
- ATP [cytosol] + H2O [cytosol] + L-Proline [periplasm] => ADP [cytosol] + H+ [cytosol] + Phosphate [cytosol] + L-Proline [cytosol]. L-proline transport via ABC system (periplasm), encoded by k141_133_22 or (k141_68_13 and k141_68_14) or (k141_133_22 and k141_133_23 and k141_133_24) or (k141_198_113 and k141_198_114 and k141_198_115) or (k141_253_1 and k141_253_2 and k141_253_3 and k141_253_4).
- H+ [periplasm] + L-Proline [periplasm] => H+ [cytosol] + L-Proline [cytosol]. L-proline reversible transport via proton symport (periplasm), encoded by k141_259_14 or k141_37_90.
- Sodium [periplasm] + L-Proline [periplasm] => Sodium [cytosol] + L-Proline [cytosol]. Na+/Proline-L symporter (periplasm), encoded by k141_100_118.
- Pseudouridine [periplasm] => Pseudouridine [cytosol]. Pseudouridine transport via permease, encoded by k141_169_26.
- ATP [cytosol] + H2O [cytosol] + Putrescine [periplasm] => ADP [cytosol] + H+ [cytosol] + Phosphate [cytosol] + Putrescine [cytosol]. Putrescine transport via ABC system (periplasm) (EC 3.6.3.31), encoded by k141_124_30 or (k141_100_18 and k141_148_21) or (k141_124_29 and k141_124_30) or (k141_124_29 and k141_124_30 and k141_124_32) or (k141_100_18 and k141_100_19 and k141_100_20 and k141_100_21) or (k141_124_29 and k141_124_30 and k141_124_31 and k141_124_32) or (k141_148_20 and k141_148_21 and k141_148_22 and k141_148_23).
- Ornithine [cytosol] + Putrescine [periplasm] <=> Ornithine [periplasm] + Putrescine [cytosol]. Putrescine/ornithine antiporter (periplasm), encoded by k141_233_43.
- L-Arginine [periplasm] + Ornithine [cytosol] <=> L-Arginine [cytosol] + Ornithine [periplasm]. Arginine/ornithine antiporter (periplasm), encoded by k141_131_7.
- Agmatine [cytosol] + L-Arginine [periplasm] <=> Agmatine [periplasm] + L-Arginine [cytosol]. Arginine/agmatine antiport (periplasm), encoded by k141_37_85.
- L-Arginine [cytosol] + H+ [periplasm] => L-Arginine [periplasm] + H+ [cytosol]. L-arginine transport out via proton antiport (cytoplasm to periplasm), encoded by k141_69_1.
- L-Arginine [periplasm] + ATP [cytosol] + H2O [cytosol] => ADP [cytosol] + L-Arginine [cytosol] + H+ [cytosol] + Phosphate [cytosol]. L-arginine transport via ABC system (periplasm) (EC 3.6.3.21), encoded by (k141_253_1 and k141_273_14) or (k141_103_121 and k141_103_122 and k141_103_123) or (k141_103_121 and k141_103_122 and k141_103_123 and k141_103_125) or (k141_148_13 and k141_148_14 and k141_148_15 and k141_148_16) or (k141_253_1 and k141_253_2 and k141_253_3 and k141_253_4) or (k141_148_13 and k141_148_14 and k141_148_15 and k141_148_16 and k141_148_17).
- L-Arginine [periplasm] + H+ [periplasm] => L-Arginine [cytosol] + H+ [cytosol]. L lysine transport in via proton symport  periplasm, encoded by k141_249_25.
- ATP [cytosol] + H2O [cytosol] + Ornithine [periplasm] => ADP [cytosol] + H+ [cytosol] + Ornithine [cytosol] + Phosphate [cytosol]. Ornithine transport via ABC system (periplasm) (EC 3.6.3.21), encoded by (k141_103_121 and k141_103_122 and k141_103_123) or (k141_103_121 and k141_103_122 and k141_103_123 and k141_103_125) or (k141_103_121 and k141_103_122 and k141_148_15 and k141_148_17).
- H+ [periplasm] + Putrescine [periplasm] => H+ [cytosol] + Putrescine [cytosol]. Putrescine transport in via proton symport, encoded by k141_191_76 or k141_233_43 or k141_261_47.
- Pyridoxamine [periplasm] => Pyridoxamine [cytosol]. Pyridoxamine import, no gene assigned.
- Pyridoxine [periplasm] => Pyridoxine [cytosol]. Pyridoxine import, no gene assigned.
- Pyridoxal [periplasm] => Pyridoxal [cytosol]. Pyridoxal import, no gene assigned.
- H+ [periplasm] + Pyruvate [periplasm] => H+ [cytosol] + Pyruvate [cytosol]. Pyruvate reversible transport via proton symport (periplasm), encoded by k141_37_137.
- Sodium [periplasm] + Pyruvate [periplasm] => Sodium [cytosol] + Pyruvate [cytosol]. Pyruvate transport via sodium symport, encoded by k141_37_137.
- P-methyltoluene [periplasm] => P-methyltoluene [cytosol]. P methyltoluene passive diffusion, no gene assigned.
- H+ [periplasm] + Quinate [periplasm] => H+ [cytosol] + Quinate [cytosol]. Quinateproton symport transport, encoded by k141_299_21.
- ATP [cytosol] + H2O [cytosol] + D-Ribose [periplasm] => ADP [cytosol] + H+ [cytosol] + Phosphate [cytosol] + D-Ribose [cytosol]. D-ribose transport via ABC system (periplasm) (EC 3.6.3.17), encoded by k141_249_17 or (k141_210_21 and k141_210_22 and k141_210_24) or (k141_210_22 and k141_210_23 and k141_210_24) or (k141_285_26 and k141_81_5 and k141_81_6) or (k141_37_112 and k141_37_113 and k141_37_114) or (k141_81_3 and k141_81_4 and k141_81_5) or (k141_210_21 and k141_210_22 and k141_210_23 and k141_210_24) or (k141_81_3 and k141_81_4 and k141_81_5 and k141_81_6).
- H+ [periplasm] + L-Rhamnose [periplasm] => H+ [cytosol] + L-Rhamnose [cytosol]. L-rhamnose transport via proton symport (periplasm), encoded by k141_4_8.
- ATP [cytosol] + H2O [cytosol] + Salmochelin-S4 [cytosol] => ADP [cytosol] + H+ [cytosol] + Phosphate [cytosol] + Salmochelin-S4 [periplasm]. Salmochelin S4 transport via ABC system periplasm, encoded by k141_19_6 or k141_222_13.
- H+ [periplasm] + Shikimate [periplasm] => H+ [cytosol] + Shikimate [cytosol]. Shikimate transport in via proton symport (periplasm), encoded by k141_105_44 or k141_14_25 or k141_299_21.
- ATP [cytosol] + H2O [cytosol] + Sulfite [periplasm] => ADP [cytosol] + H+ [cytosol] + Phosphate [cytosol] + Sulfite [cytosol]. Sulfite transport via ABC system (periplasm), encoded by k141_302_19 and k141_302_20 and k141_302_21 and k141_4_19.
- Sodium [periplasm] + Sulfate [periplasm] => Sodium [cytosol] + Sulfate [cytosol]. Sulfate transport via sodium symport, encoded by k141_103_105.
- ATP [cytosol] + H2O [cytosol] + Sulfoacetate [periplasm] => ADP [cytosol] + H+ [cytosol] + Phosphate [cytosol] + Sulfoacetate [cytosol]. Sulfoacetate transport via ABC system (periplasm), encoded by k141_19_28 or k141_97_21 or (k141_19_25 and k141_19_28) or (k141_19_26 and k141_97_21) or (k141_19_25 and k141_19_26 and k141_19_28) or (k141_97_20 and k141_97_21 and k141_97_22).
- 3 H+ [periplasm] + D-tartrate [periplasm] => 3 H+ [cytosol] + D-tartrate [cytosol]. D-tartrate transport via proton symport (3 H) (periplasm), encoded by k141_37_78.
- ATP [cytosol] + H2O [cytosol] + Taurine [periplasm] => ADP [cytosol] + H+ [cytosol] + Phosphate [cytosol] + Taurine [cytosol]. Taurine transport via ABC system (periplasm) (EC 3.6.3.36), encoded by k141_97_21 or (k141_19_26 and k141_97_21) or (k141_19_25 and k141_19_26 and k141_19_28) or (k141_97_20 and k141_97_21 and k141_97_22).
- Thiocyanate [periplasm] <=> Thiocyanate [cytosol]. Thiocyanate transport via diffusion  periplasm to periplasm, spontaneous (no gene).
- H+ [periplasm] + Thymidine [periplasm] => H+ [cytosol] + Thymidine [cytosol]. Thymidine transport in via proton symport (periplasm), encoded by k141_105_40 or k141_159_18.
- ATP [cytosol] + H2O [cytosol] + Thiamin [periplasm] => ADP [cytosol] + H+ [cytosol] + Phosphate [cytosol] + Thiamin [cytosol]. Thiamine transport via ABC system (periplasm), encoded by k141_26_43 and k141_26_44 and k141_26_45.
- H+ [periplasm] + Thymine [periplasm] => H+ [cytosol] + Thymine [cytosol]. Thymine transport out via proton antiport  periplasm, encoded by k141_236_4.
- 2 4 6 Trinitrotoluene [periplasm] => 2 4 6 Trinitrotoluene [cytosol]. Trinitrotoluene transport via diffusion  periplasm to cytosol  irreversible, no gene assigned.
- H+ [periplasm] + Tetracycline [periplasm] => H+ [cytosol] + Tetracycline [cytosol]. Tetracycline transport, no gene assigned.
- H+ [periplasm] + Urate [periplasm] => H+ [cytosol] + Urate [cytosol]. Uric acid transporter, encoded by k141_69_38.
- H+ [periplasm] + Uracil [periplasm] => H+ [cytosol] + Uracil [cytosol]. Uracil transport in via proton symport (periplasm), encoded by k141_100_128 or k141_211_40 or k141_283_11.
- Urea [periplasm] <=> Urea [cytosol]. Urea transport via facilitate diffusion (periplasm), encoded by k141_4_29.
- H+ [periplasm] + Uridine [periplasm] => H+ [cytosol] + Uridine [cytosol]. Uridine transport in via proton symport (periplasm), encoded by k141_105_40 or k141_159_18.
- H+ [periplasm] + Xanthine [periplasm] => H+ [cytosol] + Xanthine [cytosol]. Xanthine transport in via proton symport (periplasm), encoded by k141_211_40 or k141_283_11 or k141_69_38.
- H+ [periplasm] + Xanthosine [periplasm] => H+ [cytosol] + Xanthosine [cytosol]. Xanthosine transport via proton symport (periplasm), encoded by k141_302_3.
- H+ [periplasm] + L-Xylulose [periplasm] => H+ [cytosol] + L-Xylulose [cytosol]. L-xylulose transport in via proton symport (periplasm), encoded by k141_220_26 and k141_220_27 and k141_220_28.
- ATP [cytosol] + H2O [cytosol] + D-Xylose [periplasm] => ADP [cytosol] + H+ [cytosol] + Phosphate [cytosol] + D-Xylose [cytosol]. D-xylose transport via ABC system (periplasm), encoded by k141_220_37 and k141_258_2 and k141_81_4.
- H+ [periplasm] + D-Xylose [periplasm] => H+ [cytosol] + D-Xylose [cytosol]. D-xylose transport in via proton symport (periplasm), encoded by k141_105_16 or k141_136_2 or k141_278_32.
- 4-Hydroxybenzoate [cytosol] + H+ [periplasm] => 4-Hydroxybenzoate [periplasm] + H+ [cytosol]. 4-hydroxybenzoate transport out via antiporter, encoded by k141_227_33 and k141_227_34.
- 4-Hydroxybenzoate [periplasm] + H+ [periplasm] => 4-Hydroxybenzoate [cytosol] + H+ [cytosol]. UHBZ1t LPAREN pp RPAREN, encoded by k141_249_7.
- ATP [cytosol] + H2O [cytosol] + (2R,4S)-2-methyl-2,3,3,4-tetrahydroxytetrahydrofuran [periplasm] => ADP [cytosol] + H+ [cytosol] + (2R,4S)-2-methyl-2,3,3,4-tetrahydroxytetrahydrofuran [cytosol] + Phosphate [cytosol]. Autoinducer-2 ABC transporter, encoded by k141_155_4 and k141_155_5 and k141_155_6 and k141_155_7.
- (2R,4S)-2-methyl-2,3,3,4-tetrahydroxytetrahydrofuran [cytosol] => (2R,4S)-2-methyl-2,3,3,4-tetrahydroxytetrahydrofuran [periplasm]. Quorum signal AI-2 exporter, encoded by k141_131_11.
- L-Alanine [periplasm] + ATP [cytosol] + H2O [cytosol] => ADP [cytosol] + L-Alanine [cytosol] + H+ [cytosol] + Phosphate [cytosol]. L-alanine transport via ABC system (periplasm), encoded by (k141_198_113 and k141_198_114 and k141_198_115) or (k141_198_113 and k141_198_114 and k141_198_115 and k141_198_116 and k141_198_117) or (k141_198_113 and k141_198_114 and k141_198_115 and k141_198_116 and k141_198_119).
- L-Alanine [cytosol] => L-Alanine [periplasm]. L-alanine export via facilited diffusion, encoded by k141_133_13.
- L-Alanine [periplasm] + H+ [periplasm] => L-Alanine [cytosol] + H+ [cytosol]. L-alanine transport in via proton symport (periplasm), encoded by k141_23_12 or k141_37_70 or k141_73_31.
- L-Alanine [periplasm] + Sodium [periplasm] => L-Alanine [cytosol] + Sodium [cytosol]. L-alanine transport in via sodium symport (periplasm), encoded by k141_135_3.
- L-Arabinose [periplasm] + ATP [cytosol] + H2O [cytosol] => ADP [cytosol] + L-Arabinose [cytosol] + H+ [cytosol] + Phosphate [cytosol]. L-arabinose transport via ABC system (periplasm) (EC 3.6.3.17), encoded by k141_273_28 and k141_273_29 and k141_273_30.
- L-Arabinose [cytosol] + H+ [periplasm] => L-Arabinose [periplasm] + H+ [cytosol]. L-arabinose transport via proton antiport (periplasm), encoded by k141_155_19.
- L-Arabinose [periplasm] + H+ [periplasm] => L-Arabinose [cytosol] + H+ [cytosol]. L-arabinose transport via proton symport (periplasm), encoded by k141_278_32.
- 1,5-Diaminopentane [cytosol] + H+ [periplasm] + L-Lysine [periplasm] => 1,5-Diaminopentane [periplasm] + H+ [cytosol] + L-Lysine [cytosol]. Lysine/Cadaverine antiporter (periplasm), encoded by k141_37_68.
- H+ [periplasm] + L-Lysine [cytosol] => H+ [cytosol] + L-Lysine [periplasm]. L-lysine transport out via proton antiport (cytoplasm to periplasm), encoded by k141_148_2 or k141_69_1.
- ATP [cytosol] + H2O [cytosol] + L-Lysine [periplasm] => ADP [cytosol] + H+ [cytosol] + L-Lysine [cytosol] + Phosphate [cytosol]. L-lysine transport via ABC system (periplasm) (EC 3.6.3.21), encoded by (k141_253_1 and k141_273_14) or (k141_103_121 and k141_103_122 and k141_103_123) or (k141_103_121 and k141_103_122 and k141_103_123 and k141_103_125) or (k141_103_121 and k141_103_122 and k141_148_15 and k141_148_17) or (k141_103_123 and k141_103_125 and k141_148_16 and k141_253_1).
- H+ [periplasm] + L-Lysine [periplasm] => H+ [cytosol] + L-Lysine [cytosol]. L-lysine transport in via proton symport (periplasm), encoded by k141_249_25.
- Cadmium [cytosol] + H+ [periplasm] + Potassium [periplasm] => Cadmium [periplasm] + H+ [cytosol] + Potassium [cytosol]. Cadmium (Cd+2) transport out via proton antiport (periplasm), encoded by k141_148_130 or k141_161_7 or (k141_161_7 and k141_4_16).
- Potassium [cytosol] + Ammonium [periplasm] => Potassium [periplasm] + Ammonium [cytosol]. Ammonium transport out via K+ antiport (periplasm), encoded by k141_222_10.
- Co2+ [cytosol] + H+ [periplasm] + Potassium [periplasm] => Co2+ [periplasm] + H+ [cytosol] + Potassium [cytosol]. Cobalt transport out via proton antiporter (periplasm), encoded by k141_148_130 or k141_161_7 or (k141_161_7 and k141_4_16).
- Fe2+ [cytosol] + H+ [periplasm] + Potassium [periplasm] => Fe2+ [periplasm] + H+ [cytosol] + Potassium [cytosol]. Iron(II) transport out via antiport (periplasm), encoded by k141_161_7 or (k141_161_7 and k141_4_16).
- Fe2+ [periplasm] + GTP [cytosol] + H2O [cytosol] => Fe2+ [cytosol] + GDP [cytosol] + H+ [cytosol] + Phosphate [cytosol]. Iron (II) transport via ABC system (GTP) (periplasm), encoded by k141_198_68.
- ATP [cytosol] + H2O [cytosol] + Potassium [periplasm] => ADP [cytosol] + H+ [periplasm] + Potassium [cytosol] + Phosphate [cytosol]. H+/K+ gastric/non-gastric P-ATPase and ABC ATPase (periplasm) (EC 3.6.3.10, 3.6.3.12), encoded by k141_233_48 and k141_233_49 and k141_233_50.
- H+ [periplasm] + Potassium [periplasm] + Nickel [cytosol] => H+ [cytosol] + Potassium [cytosol] + Nickel [periplasm]. Nickel transport out via antiport (periplasm), encoded by k141_148_130 or k141_161_7 or (k141_161_7 and k141_4_16).
- H+ [periplasm] + Potassium [periplasm] + Zinc [cytosol] => H+ [cytosol] + Potassium [cytosol] + Zinc [periplasm]. Zinc transport out via antiport (periplasm), encoded by k141_148_130 or k141_161_7 or (k141_161_7 and k141_4_16).
- ATP [cytosol] + D-Carnitine [periplasm] + H2O [cytosol] => ADP [cytosol] + D-Carnitine [cytosol] + H+ [cytosol] + Phosphate [cytosol]. D-carnitine transport via ABC system (periplasm), encoded by k141_133_22 and k141_133_23 and k141_133_24.
- D-Carnitine [cytosol] + L-Carnitine [periplasm] => D-Carnitine [periplasm] + L-Carnitine [cytosol]. L-carnitine/D-carnitine antiporter (periplasm), encoded by k141_26_71.
- D-Carnitine [periplasm] + H+ [periplasm] => D-Carnitine [cytosol] + H+ [cytosol]. D-carnitine outward transport (H+ antiport), encoded by k141_37_90.
- ATP [cytosol] + Chromate [periplasm] + H2O [cytosol] => ADP [cytosol] + Chromate [cytosol] + H+ [cytosol] + Phosphate [cytosol]. Chromate transport via ABC system (periplasm), encoded by k141_302_19 and k141_302_20 and k141_302_21 and k141_4_19.
- Chromate [cytosol] + H+ [periplasm] => Chromate [periplasm] + H+ [cytosol]. Chromate transport out via proton antiport (cytoplasm to periplasm), no gene assigned.
- ATP [cytosol] + L-Cysteine [cytosol] + H2O [cytosol] => ADP [cytosol] + L-Cysteine [periplasm] + H+ [cytosol] + Phosphate [cytosol]. L-cysteine export via ABC system (cytoplasm to periplasm) (EC 3.6.3.21), encoded by k141_255_15 and k141_255_16.
- ATP [cytosol] + L-Cysteine [periplasm] + H2O [cytosol] => ADP [cytosol] + L-Cysteine [cytosol] + H+ [cytosol] + Phosphate [cytosol]. L-cysteine uptake via ABC system (periplasm) (EC 3.6.3.21), encoded by k141_273_12 and k141_273_14 and k141_273_15.
- L-Cysteine [cytosol] => L-Cysteine [periplasm]. L-cysteine export via facilitated transport, encoded by k141_155_30 or k141_285_59.
- D Arabinose [periplasm] + ATP [cytosol] + H2O [cytosol] => ADP [cytosol] + D Arabinose [cytosol] + H+ [cytosol] + Phosphate [cytosol]. D-arabinose transport via ABC system (periplasm), encoded by k141_273_28 and k141_273_29 and k141_273_30.
- D Arabinose [cytosol] + H+ [periplasm] => D Arabinose [periplasm] + H+ [cytosol]. D-arabinose transport via proton antiport (periplasm), encoded by k141_155_19.
- D Arabinose [periplasm] + H+ [periplasm] => D Arabinose [cytosol] + H+ [cytosol]. D-arabinose transport via proton symport (periplasm), encoded by k141_278_32.
- Formate [periplasm] + H+ [periplasm] => Formate [cytosol] + H+ [cytosol]. Formate transport via proton symport (uptake only, periplasm), encoded by k141_115_13 or k141_211_35 or k141_39_5.
- Formate [cytosol] => Formate [periplasm]. Formate transport via diffusion (cytoplasm to periplasm), encoded by k141_211_35 or k141_39_5.
- Formate [cytosol] + Oxalate [periplasm] <=> Formate [periplasm] + Oxalate [cytosol]. Oxalate:Formate antiporter (periplasm), encoded by k141_258_24.
- Glycine [periplasm] + H+ [periplasm] => Glycine [cytosol] + H+ [cytosol]. Glycine transport in via proton symport (periplasm), encoded by k141_23_12 or k141_54_108 or k141_73_31.
- Glycine [cytosol] <=> Glycine [periplasm]. Glycine transport via facillitated diffusion, encoded by k141_4_29.
- Glycine [periplasm] + Sodium [periplasm] => Glycine [cytosol] + Sodium [cytosol]. Glycine transport in via sodium symport (periplasm), encoded by k141_135_3.
- Guanosine [periplasm] + H+ [periplasm] => Guanosine [cytosol] + H+ [cytosol]. Guanosine transport in via proton symport (periplasm), encoded by k141_105_40.
- Guanosine [cytosol] + H+ [periplasm] => Guanosine [periplasm] + H+ [cytosol]. Guanosine transport out via proton antiport (periplasm), encoded by k141_136_15.
- ATP [cytosol] + Reduced glutathione [cytosol] + H2O [cytosol] => ADP [cytosol] + Reduced glutathione [periplasm] + H+ [cytosol] + Phosphate [cytosol]. Glutathione export via ABC system (cytoplasm to periplasm), encoded by k141_222_12 or (k141_255_15 and k141_255_16).
- ATP [cytosol] + Reduced glutathione [periplasm] + H2O [cytosol] => ADP [cytosol] + Reduced glutathione [cytosol] + H+ [cytosol] + Phosphate [cytosol]. Reduced glutathione via ABC system (periplasm), encoded by k141_148_47 and k141_148_48 and k141_148_49 and k141_148_50.
- ATP [cytosol] + H2O [cytosol] + L-Isoleucine [periplasm] => ADP [cytosol] + H+ [cytosol] + L-Isoleucine [cytosol] + Phosphate [cytosol]. L-isoleucine transport via ABC system (periplasm), encoded by (k141_198_113 and k141_198_114 and k141_198_115 and k141_198_119) or (k141_253_1 and k141_253_2 and k141_253_3 and k141_253_4) or (k141_198_113 and k141_198_114 and k141_198_115 and k141_198_116 and k141_198_117) or (k141_198_113 and k141_198_114 and k141_198_115 and k141_198_116 and k141_198_119).
- H+ [periplasm] + L-Isoleucine [cytosol] => H+ [cytosol] + L-Isoleucine [periplasm]. L-isoleucine transport out via proton antiport (periplasm), encoded by k141_37_60.
- H+ [periplasm] + L-Isoleucine [periplasm] => H+ [cytosol] + L-Isoleucine [cytosol]. L-isoleucine reversible transport via proton symport (periplasm), encoded by k141_259_15.
- H+ [periplasm] + Inosine [periplasm] => H+ [cytosol] + Inosine [cytosol]. Inosine transport in via proton symport (periplasm), encoded by k141_105_40 or k141_159_18 or k141_302_3.
- H+ [periplasm] + Inosine [cytosol] => H+ [cytosol] + Inosine [periplasm]. Inosine transport out via proton antiport (perisplasm), encoded by k141_136_15.
- H+ [periplasm] + Lactose [cytosol] => H+ [cytosol] + Lactose [periplasm]. Lactose transport via proton aniport (periplasm), encoded by k141_155_19 or k141_169_20.
- H+ [periplasm] + Lactose [periplasm] => H+ [cytosol] + Lactose [cytosol]. Lactose transport via proton symport (periplasm), encoded by k141_97_2.
- ATP [cytosol] + H2O [cytosol] + L-Leucine [periplasm] => ADP [cytosol] + H+ [cytosol] + L-Leucine [cytosol] + Phosphate [cytosol]. L-leucine transport via ABC system (periplasm), encoded by (k141_198_113 and k141_198_114 and k141_198_115) or (k141_198_113 and k141_198_114 and k141_198_115 and k141_198_116) or (k141_198_113 and k141_198_114 and k141_198_115 and k141_198_119) or (k141_253_1 and k141_253_2 and k141_253_3 and k141_253_4) or (k141_198_113 and k141_198_114 and k141_198_115 and k141_198_116 and k141_198_117) or (k141_198_113 and k141_198_114 and k141_198_115 and k141_198_116 and k141_198_119).
- H+ [periplasm] + L-Leucine [cytosol] => H+ [cytosol] + L-Leucine [periplasm]. L-leucine transport out via proton antiport (periplasm), encoded by k141_37_60 or k141_54_105.
- H+ [periplasm] + L-Leucine [periplasm] => H+ [cytosol] + L-Leucine [cytosol]. L-leucine reversible transport via proton symport (periplasm), encoded by k141_259_15.
- H+ [periplasm] + Melibiose [periplasm] => H+ [cytosol] + Melibiose [cytosol]. Melibiose transport in via symport (periplasm), encoded by k141_136_2 or k141_207_82 or k141_97_2.
- H+ [periplasm] + Melibiose [cytosol] => H+ [cytosol] + Melibiose [periplasm]. Melibiose transport in via antiport (periplasm), encoded by k141_155_19.
- ATP [cytosol] + H2O [cytosol] + L-Methionine [periplasm] => ADP [cytosol] + H+ [cytosol] + L-Methionine [cytosol] + Phosphate [cytosol]. L-methionine transport via ABC system (periplasm), encoded by (k141_95_14 and k141_95_15) or (k141_95_13 and k141_95_14 and k141_95_15) or (k141_253_1 and k141_253_2 and k141_253_3 and k141_253_4).
- H+ [periplasm] + L-Methionine [cytosol] => H+ [cytosol] + L-Methionine [periplasm]. L-methionine tranport out via proton antiport (periplasm), encoded by k141_37_60 or k141_54_105.
- Manganese [cytosol] => Manganese [periplasm]. Manganese transport in via permease (no H+), encoded by k141_54_128.
- H+ [periplasm] + Manganese [periplasm] => H+ [cytosol] + Manganese [cytosol]. Manganese (Mn+2) transport in via proton symport (periplasm), encoded by k141_159_16 or (k141_6_3 and k141_6_4 and k141_6_5).
- ATP [cytosol] + H2O [cytosol] + Protoheme [periplasm] => ADP [cytosol] + H+ [cytosol] + Protoheme [cytosol] + Phosphate [cytosol]. Protoheme transport via ABC system  periplasm to cytosol, encoded by k141_192_10 and k141_192_11 and k141_192_6 and k141_275_8.
- ATP [cytosol] + H2O [cytosol] + Protoheme [cytosol] => ADP [cytosol] + H+ [cytosol] + Protoheme [periplasm] + Phosphate [cytosol]. Protoheme transport via ABC system (periplasm) (EC 3.6.3.41), encoded by (k141_103_10 and k141_103_8 and k141_103_9) or (k141_103_10 and k141_103_6 and k141_103_7 and k141_103_8 and k141_103_9).
- H+ [periplasm] + L-Phenylalanine [periplasm] => H+ [cytosol] + L-Phenylalanine [cytosol]. L-phenylalanine reversible transport via proton symport (periplasm), encoded by k141_161_6 or k141_198_132 or k141_232_2 or k141_26_2.
- L-Phenylalanine [cytosol] => L-Phenylalanine [periplasm]. L-phenylalanine transport out (periplasm), encoded by k141_232_2.
- H+ [periplasm] + L-Serine [periplasm] => H+ [cytosol] + L-Serine [cytosol]. L-serine reversible transport via proton symport (periplasm), encoded by k141_278_80 or k141_82_21.
- L-Serine [cytosol] => L-Serine [periplasm]. L-serine export via facilitated transport, encoded by k141_155_30.
- Sodium [periplasm] + L-Serine [periplasm] => Sodium [cytosol] + L-Serine [cytosol]. L-serine via sodium symport (periplasm), encoded by k141_213_9.
- ATP [cytosol] + H2O [cytosol] + Spermidine [periplasm] => ADP [cytosol] + H+ [cytosol] + Phosphate [cytosol] + Spermidine [cytosol]. Spermidine transport via ABC system (periplasm) (EC 3.6.3.31), encoded by (k141_100_18 and k141_148_21) or (k141_124_29 and k141_124_30) or (k141_124_29 and k141_124_30 and k141_124_32) or (k141_100_18 and k141_100_19 and k141_100_20 and k141_100_21) or (k141_124_29 and k141_124_30 and k141_124_31 and k141_124_32).
- H+ [periplasm] + Spermidine [cytosol] => H+ [cytosol] + Spermidine [periplasm]. Spermidine transport out via proton antiport (periplasm), encoded by k141_131_12 and k141_131_13.
- ATP [cytosol] + H2O [cytosol] + L-Threonine [periplasm] => ADP [cytosol] + H+ [cytosol] + Phosphate [cytosol] + L-Threonine [cytosol]. L-threonine transport via ABC system (periplasm), encoded by (k141_198_113 and k141_198_114 and k141_198_115 and k141_198_116 and k141_198_117) or (k141_198_113 and k141_198_114 and k141_198_115 and k141_198_116 and k141_198_119).
- H+ [periplasm] + L-Threonine [cytosol] => H+ [cytosol] + L-Threonine [periplasm]. L-threonine efflux transport via proton antiport (periplasm), encoded by k141_148_69 or k141_73_55.
- H+ [periplasm] + L-Threonine [periplasm] => H+ [cytosol] + L-Threonine [cytosol]. L-threonine reversible transport via proton symport (periplasm), encoded by k141_82_21.
- Sodium [periplasm] + L-Threonine [periplasm] => Sodium [cytosol] + L-Threonine [cytosol]. L-threonine  via sodium symport (periplasm), encoded by k141_213_9.
- H+ [periplasm] + L-Tryptophan [periplasm] => H+ [cytosol] + L-Tryptophan [cytosol]. L-tryptophan reversible transport via proton symport (periplasm), encoded by k141_198_132 or k141_232_2 or k141_24_38 or k141_26_2 or k141_60_60.
- L-Tryptophan [cytosol] => L-Tryptophan [periplasm]. L-tryptophan transport out (periplasm), encoded by k141_232_2.
- H+ [periplasm] + L-Tyrosine [periplasm] => H+ [cytosol] + L-Tyrosine [cytosol]. L-tyrosine reversible transport via proton symport (periplasm), encoded by k141_161_6 or k141_198_132 or k141_232_2 or k141_26_2 or k141_273_22.
- L-Tyrosine [cytosol] => L-Tyrosine [periplasm]. L-tyrosine transport out (periplasm), encoded by k141_232_2.
- ATP [cytosol] + H2O [cytosol] + L-Valine [periplasm] => ADP [cytosol] + H+ [cytosol] + Phosphate [cytosol] + L-Valine [cytosol]. L-valine transport via ABC system (periplasm), encoded by (k141_198_113 and k141_198_114 and k141_198_115 and k141_198_119) or (k141_253_1 and k141_253_2 and k141_253_3 and k141_253_4) or (k141_198_113 and k141_198_114 and k141_198_115 and k141_198_116 and k141_198_117) or (k141_198_113 and k141_198_114 and k141_198_115 and k141_198_116 and k141_198_119).
- H+ [periplasm] + L-Valine [cytosol] => H+ [cytosol] + L-Valine [periplasm]. L-valine transport out via proton antiport (periplasm), encoded by k141_37_60 or (k141_133_26 and k141_133_27).
- H+ [periplasm] + L-Valine [periplasm] => H+ [cytosol] + L-Valine [cytosol]. L-valine reversible transport via proton symport (periplasm), encoded by k141_259_15 or (k141_133_26 and k141_133_27).

Subsystem: Transport, Inner Membrane